# Cardiolipin Biosynthesis CL(i-16:0/17:0/22:0/23:0) (SMP0692215)

Organism: Rattus norvegicus
Category: Metabolite Pathway / Metabolic
Propagated by homology from SMP0237891

## Description
Cardiolipin (CL) is an important component of the inner mitochondrial membrane where it constitutes about 20% of the total lipid composition. It is essential for the optimal function of numerous enzymes that are involved in mitochondrial energy metabolism (Wikipedia). Cardiolipin biosynthesis occurs mainly in the mitochondria, but there also exists an alternative synthesis route for CDP-diacylglycerol that takes place in the endoplasmic reticulum. This second route may supplement this pathway. All membrane-localized enzymes are coloured dark green in the image. First, dihydroxyacetone phosphate (or glycerone phosphate) from glycolysis is used by the cytosolic enzyme glycerol-3-phosphate dehydrogenase [NAD(+)] to synthesize sn-glycerol 3-phosphate. Second, the mitochondrial outer membrane enzyme glycerol-3-phosphate acyltransferase esterifies an acyl-group to the sn-1 position of sn-glycerol 3-phosphate to form 1-acyl-sn-glycerol 3-phosphate (lysophosphatidic acid or LPA). Third, the enzyme 1-acyl-sn-glycerol-3-phosphate acyltransferase converts LPA into phosphatidic acid (PA or 1,2-diacyl-sn-glycerol 3-phosphate) by esterifying an acyl-group to the sn-2 position of the glycerol backbone. PA is then transferred to the inner mitochondrial membrane to continue cardiolipin synthesis. Fourth, magnesium-dependent phosphatidate cytidylyltransferase catalyzes the conversion of PA into CDP-diacylglycerol. Fifth, CDP-diacylglycerol--glycerol-3-phosphate 3-phosphatidyltransferase synthesizes phosphatidylglycerophosphate (PGP). Sixth, phosphatidylglycerophosphatase and protein-tyrosine phosphatase dephosphorylates PGP to form phosphatidylglycerol (PG). Last, cardiolipin synthase catalyzes the synthesis of cardiolipin by transferring a phosphatidyl group from a second CDP-diacylglycerol to PG. It requires a divalent metal cation cofactor.

## References
PMID 15057822, PMID 22673903, PMID 15489334, PMID 15632090